One subsystem of AGORA2 Rhizobium leguminosarum bv viciae WSM1481, a genome-scale metabolic model of Rhizobium leguminosarum bv viciae WSM1481, version 2.01: 16 reactions and 25 genes.

- D-Erythrose 4-phosphate + Water + Phosphoenolpyruvate -> 2-Dehydro-3-deoxy-D-arabino-heptonate 7-phosphate + hydrogenphosphate in the cytosol. 3-deoxy-D-arabino-heptulosonate 7-phosphate synthetase (EC 4.1.2.15), encoded by unknown gene and RLEG19_RS0102670 and RLEG19_RS0102635.
- 2-Dehydro-3-deoxy-D-arabino-heptonate 7-phosphate -> 3-Dehydroquinate + hydrogenphosphate in the cytosol. 3-dehydroquinate synthase (EC 4.2.3.4), encoded by RLEG19_RS0111580.
- 3-Dehydroquinate -> 3-Dehydroshikimate + Water in the cytosol. 3-dehydroquinate dehydratase, irreversible (EC 4.2.1.10), encoded by RLEG19_RS0125085 or RLEG19_RS0130710.
- 3-Dehydroshikimate + proton + Nicotinamide adenine dinucleotide phosphate - reduced <-> Nicotinamide adenine dinucleotide phosphate + Shikimate in the cytosol. shikimate dehydrogenase (EC 1.1.1.25), encoded by RLEG19_RS0130685 or RLEG19_RS0113810 or RLEG19_RS0103505 or RLEG19_RS0103515.
- ATP + Shikimate -> ADP + proton + Shikimate 5-phosphate in the cytosol. shikimate kinase (EC 2.7.1.71), encoded by RLEG19_RS0111585.
- Phosphoenolpyruvate + Shikimate 5-phosphate <-> 5-O-(1-Carboxyvinyl)-3-phosphoshikimate + hydrogenphosphate in the cytosol. 3-phosphoshikimate 1-carboxyvinyltransferase (EC 2.5.1.19), encoded by RLEG19_RS0114350 or RLEG19_RS0118920.
- 5-O-(1-Carboxyvinyl)-3-phosphoshikimate -> chorismate + hydrogenphosphate in the cytosol. chorismate synthase (EC 4.2.3.5), encoded by RLEG19_RS0119310.
- L-Arogenate + Oxaloacetate <-> L-aspartate + Prephenate in the cytosol. L-arogenate:2-oxoglutarate aminotransferase (EC 2.6.1.57), encoded by RLEG19_RS0111505 or RLEG19_RS0121940.
- proton + Prephenate -> Carbon dioxide + Water + keto-phenylpyruvate in the cytosol. prephenate dehydratase (EC 4.2.1.51), encoded by RLEG19_RS0114525.
- 2-Oxoglutarate + L-phenylalanine <-> L-glutamate + keto-phenylpyruvate in the cytosol. Phenylalanine Transaminase (EC 2.6.1.1, 2.6.1.42, 2.6.1.5, 2.6.1.57, 2.6.1.58, 2.6.1.9), encoded by (RLEG19_RS0121940 or RLEG19_RS0111505) and RLEG19_RS0113270.
- O2 + keto-phenylpyruvate -> 2-Hydroxyphenylacetate + Carbon dioxide in the cytosol. Phenylpyruvate:Oxygen Oxidoreductase (Hydroxylating, Decarboxylating) (EC 1.13.11.27), encoded by RLEG19_RS0130720 or RLEG19_RS0103510 or RLEG19_RS0124020.
- Water + 2-Oxopent-4-enoate -> 4-Hydroxy-2-oxopentanoate in the cytosol. 2-oxopent-4-enoate hydratase (EC 4.2.1.80), encoded by RLEG19_RS0132320.
- O2 + L-phenylalanine + 5,6,7,8-tetrahydrobiopterin -> 6,7-dihydrobiopterin + Water + L-tyrosine in the cytosol. L-Phenylalanine,tetrahydrobiopterin:oxygen oxidoreductase (EC 1.14.16.1), encoded by RLEG19_RS0124005.
- O2 + L-phenylalanine + 5,6,7,8-tetrahydrobiopterin -> 4a-hydroxytetrahydrobiopterin + L-tyrosine in the cytosol. L-Phenylalanine, Tetrahydrobiopterin:Oxygen Oxidoreductase (4-Hydroxylating), encoded by RLEG19_RS0124005.
- proton + L-phenylalanine -> Carbon dioxide + 2-phenylethanamine in the cytosol. L-Phenylalanine Carboxy-Lyase (EC 4.1.1.28, 4.1.1.53), encoded by RLEG19_RS0104400 or RLEG19_RS0125340.
- Pyrroloquinoline-quinone + Quinate -> 3-Dehydroquinate + Reduced pyrroloquinoline-quinone in the cytosol. Quinate:pyrroloquinoline-quinone 5-oxidoreductase (EC 1.1.99.25), encoded by RLEG19_RS0108940.

Subsystem: Phenylalanine metabolism